Pathway: Thiamine metabolism - Sedimentibacter sp. MB35-C1
KEGG pathway sedm00730
Organism: Sedimentibacter sp. MB35-C1 (Prokaryotes > Bacteria > other Bacillota > Sedimentibacter)
Genes are placed on KEGG's reference pathway by orthology. The organism may not use every step.
Only part of this genome's gene assignments is listed here.
Class: Metabolism > Metabolism of cofactors and vitamins

Thiamine salvage pathway, HMP/HET => TMP (module M00899, complete in this genome)
1. 5-(2-Hydroxyethyl)-4-methylthiazole => 4-Methyl-5-(2-phosphooxyethyl)thiazole. ATP + 5-(2-Hydroxyethyl)-4-methylthiazole <=> ADP + 4-Methyl-5-(2-phosphooxyethyl)thiazole (R04448, EC 2.7.1.50). Catalysed by hydroxyethylthiazole kinase: thiM (RBQ61_10345), thiM (RBQ61_10840).
2. New starting compound: 4-Amino-5-hydroxymethyl-2-methylpyrimidine => 4-Amino-2-methyl-5-(phosphooxymethyl)pyrimidine. ATP + 4-Amino-5-hydroxymethyl-2-methylpyrimidine <=> ADP + 4-Amino-2-methyl-5-(phosphooxymethyl)pyrimidine (R03471, EC 2.7.1.49). Catalysed by hydroxymethylpyrimidine/phosphomethylpyrimidine kinase: thiD (RBQ61_10850).
3. 4-Amino-2-methyl-5-(phosphooxymethyl)pyrimidine => 4-Amino-5-hydroxymethyl-2-methylpyrimidine diphosphate. ATP + 4-Amino-2-methyl-5-(phosphooxymethyl)pyrimidine <=> ADP + 4-Amino-5-hydroxymethyl-2-methylpyrimidine diphosphate (R04509, EC 2.7.4.7). Catalysed by hydroxymethylpyrimidine/phosphomethylpyrimidine kinase: thiD.
4. 4-Amino-5-hydroxymethyl-2-methylpyrimidine diphosphate + 4-Methyl-5-(2-phosphooxyethyl)thiazole => Thiamin monophosphate. 4-Amino-5-hydroxymethyl-2-methylpyrimidine diphosphate + 4-Methyl-5-(2-phosphooxyethyl)thiazole <=> Diphosphate + Thiamin monophosphate (R03223, EC 2.5.1.3). Catalysed by thiamine-phosphate pyrophosphorylase: thiE (RBQ61_10350), thiE (RBQ61_10845).

Thiamine biosynthesis, prokaryotes, AIR (+ DXP/tyrosine) => TMP/TPP (module M00127, partly present)
1. Sulfur-carrier protein => Adenylyl-[sulfur-carrier protein]. Reaction R07459.
2. Adenylyl-[sulfur-carrier protein] => Thiocarboxy-[sulfur-carrier protein]. [Enzyme]-S-sulfanylcysteine + Adenylyl-[sulfur-carrier protein] + Reduced acceptor <=> AMP + Thiocarboxy-[sulfur-carrier protein] + [Enzyme]-cysteine + Acceptor (R07461, EC 2.8.1.4). Catalysed by tRNA uracil 4-sulfurtransferase: thiI (RBQ61_10745).
3. New starting compound: L-Tyrosine => Iminoglycine. L-Tyrosine + S-Adenosyl-L-methionine + Reduced acceptor <=> Iminoglycine + 4-Cresol + 5'-Deoxyadenosine + L-Methionine + Acceptor (R10246, EC 4.1.99.19). Catalysed by 2-iminoacetate synthase: hydG (RBQ61_00485).
4. 1-Deoxy-D-xylulose 5-phosphate + Iminoglycine + Thiocarboxy-[sulfur-carrier protein] => 2-[(2R,5Z)-2-Carboxy-4-methylthiazol-5(2H)-ylidene]ethyl phosphate. Reaction R10247.
5. 2-[(2R,5Z)-2-Carboxy-4-methylthiazol-5(2H)-ylidene]ethyl phosphate => 2-(2-Carboxy-4-methylthiazol-5-yl)ethyl phosphate. Reaction R09977.
6. New starting compound: Aminoimidazole ribotide => 4-Amino-2-methyl-5-(phosphooxymethyl)pyrimidine. Aminoimidazole ribotide + S-Adenosyl-L-methionine <=> 4-Amino-2-methyl-5-(phosphooxymethyl)pyrimidine + 5'-Deoxyadenosine + L-Methionine + Formate + CO (R03472, EC 4.1.99.17). Catalysed by phosphomethylpyrimidine synthase: thiC (RBQ61_11600).
7. 4-Amino-2-methyl-5-(phosphooxymethyl)pyrimidine => 4-Amino-5-hydroxymethyl-2-methylpyrimidine diphosphate. Reaction R04509 (thiD), as in step 3 of module M00899.
8. 4-Amino-5-hydroxymethyl-2-methylpyrimidine diphosphate + 2-(2-Carboxy-4-methylthiazol-5-yl)ethyl phosphate => Thiamin monophosphate. 4-Amino-5-hydroxymethyl-2-methylpyrimidine diphosphate + 2-(2-Carboxy-4-methylthiazol-5-yl)ethyl phosphate <=> Thiamin monophosphate + Diphosphate + CO2 (R10712, EC 2.5.1.3). Catalysed by thiamine-phosphate pyrophosphorylase: thiE.
9. Thiamin monophosphate => Thiamin diphosphate. Reaction R00617.

Further reactions
- Thiamin monophosphate => Thiamine. Thiamin monophosphate + H2O <=> Thiamine + Orthophosphate (R02135, EC 3.1.3.100). Catalysed by ribosome biogenesis GTPase / thiamine phosphate phosphatase: rsgA (RBQ61_07910), rsgA (RBQ61_10630).
- Thiamin diphosphate => Thiamin monophosphate. Thiamin diphosphate + H2O <=> Thiamin monophosphate + Orthophosphate (R00615, EC 3.6.1.15, 3.6.1.-). Catalysed by nucleoside-triphosphatase: RBQ61_03750; ribosome biogenesis GTPase / thiamine phosphate phosphatase: rsgA.
- D-Glyceraldehyde 3-phosphate + Pyruvate => 1-Deoxy-D-xylulose 5-phosphate. Pyruvate + D-Glyceraldehyde 3-phosphate <=> 1-Deoxy-D-xylulose 5-phosphate + CO2 (R05636, EC 2.2.1.7). Catalysed by 1-deoxy-D-xylulose-5-phosphate synthase: dxs (RBQ61_13320).
- [Enzyme]-cysteine + L-Cysteine => [Enzyme]-S-sulfanylcysteine. [Enzyme]-cysteine + L-Cysteine <=> [Enzyme]-S-sulfanylcysteine + L-Alanine (R07460, EC 2.8.1.7). Catalysed by cysteine desulfurase: nifS (RBQ61_09360), RBQ61_10740.

Modules complete in this genome
- Thiamine salvage pathway, HMP/HET => TMP (M00899)
